KBase model GCF_000259255.1, a genome-scale metabolic model of Helicobacter cetorum MIT 00-7128: subsystems with one or two reactions
The model file names no subsystems; reactions are grouped by the subsystem or pathway that their identifiers have in BiGG, VMH, KEGG or MetaCyc, so a group may be only a fragment of its pathway.

- L-Lysine + H+ → CO2 + Cadaverine in the cytosol. L-lysine carboxy-lyase (cadaverine-forming) (EC 4.1.1.18), encoded by HCW_RS07550.
- 2-Oxo-6-aminocaproate → H2O + H+ + delta1-Piperideine-2-carboxylate in the cytosol. 6-Amino-2-oxohexanoate cyclation, no gene assigned.
Subsystem: Lysine degradation

- D-Arabinose5-phosphate ⇌ D-Ribulose5-phosphate in the cytosol. D-arabinose-5-phosphate aldose-ketose-isomerase (EC 5.3.1.13), encoded by HCW_RS01815.
Subsystem: superpathway of (Kdo)2-lipid A biosynthesis

- H2O + PPi → 2 Phosphate + H+ in the cytosol. diphosphate phosphohydrolase (EC 3.6.1.1), encoded by HCW_RS06680.
Subsystem: (aminomethyl)phosphonate degradation

- 3 H+ + kdo2-lipid a + ADP-L-glycero-D-manno-heptose ⇌ ADP + heptosyl-kdo2-lipidA in the cytosol. heptosyltransferase I (LPS core synthesis) (EC 2.4.-.-), encoded by HCW_RS05025.
- ADP-L-glycero-D-manno-heptose + heptosyl-kdo2-lipidA ⇌ ADP + heptosyl-heptosyl-kdo2-lipidA in the cytosol. heptosyltransferase II (LPS core synthesis) (EC 2.-.-.-), encoded by HCW_RS07640.
Subsystem: Lipid A-core biosynthesis (E. coli K-12)

- H2S2O3 + O-Acetyl-L-serine + trdrd → Acetate + H+ + Sulfite + L-Cysteine + trdox in the cytosol. O3-acetyl-L-serine:thiosulfate 2-amino-2-carboxyethyltransferase (reducing, L-cysteine-forming) (EC 2.5.1.47, 2.5.1.49), encoded by HCW_RS02550.
Subsystem: Cysteine Metabolism

- ATP + Acetate ⇌ ADP + Acetylphosphate in the cytosol. ATP:acetate phosphotransferase (EC 2.7.2.1, 2.7.2.15), encoded by HCW_RS07425.
- Phosphate + Acetyl-CoA ⇌ CoA + Acetylphosphate in the cytosol. acetyl-CoA:phosphate acetyltransferase (EC 2.3.1.8), encoded by HCW_RS07430.
Subsystem: Taurine and hypotaurine metabolism

- Nitrite [cytosol] ⇌ Nitrite [extracellular space]. nark, encoded by HCW_RS07370.
- K+ [extracellular space] ⇌ K+ [cytosol]. Potassium uptake (EC 1.A.1.-.-), encoded by HCW_RS07585.
Subsystem: Transport, Outer Membrane Porin

- H2O [cytosol] → H2O [extracellular space]. H2Ot5, no gene assigned.
- L-Lysine [cytosol] + H+ [extracellular space] ⇌ L-Lysine [extracellular space] + H+ [cytosol]. L-lysine transport out via proton antiport reversible, encoded by HCW_RS06370.
Subsystem: Transport, Vacuolar

- S-Dihydroorotate + Menaquinone 8 → Orotate + Menaquinol 8 in the cytosol. dihydroorotic acid (menaquinone-8) (EC 1.3.3.1), encoded by HCW_RS03745.
Subsystem: Purine and Pyrimidine Biosynthesis

- H2O + D-fructose-1,6-bisphosphate → Phosphate + D-fructose-6-phosphate in the cytosol. D-Fructose-1,6-bisphosphate 1-phosphohydrolase (EC 3.1.3.11), encoded by HCW_RS01025.
- D-fructose-1,6-bisphosphate ⇌ Glycerone-phosphate + Glyceraldehyde3-phosphate in the cytosol. D-fructose-1,6-bisphosphate D-glyceraldehyde-3-phosphate-lyase (glycerone-phosphate-forming) (EC 4.1.2.13), encoded by HCW_RS06010.
Subsystem: Methane metabolism

- L-Glutamate + L-3-Cyanoalanine ⇌ H2O + gamma-Glutamyl-beta-cyanoalanine in the cytosol. (5-Glutamyl)-peptide:amino-acid 5-glutamyltransferase (EC 2.3.2.2), encoded by HCW_RS06975.
Subsystem: Cyanoamino acid metabolism

- Glycerol-3-phosphate + strcoa → CoA + 1-octadecanoyl-sn-glycerol 3-phosphate in the cytosol. acyl-CoA:sn-glycerol-3-phosphate 1-O-acyltransferase (EC 2.3.1.15), encoded by HCW_RS03050 and HCW_RS01375.
Subsystem: superpathway of phospholipid biosynthesis I (bacteria)

- Sedoheptulose 1,7-bisphosphate ⇌ Glycerone-phosphate + D-Erythrose4-phosphate in the cytosol. Sedoheptulose 1,7-bisphosphate D-glyceraldehyde-3-phosphate-lyase (EC 4.1.2.-, 4.1.2.13), encoded by HCW_RS06010.
- D-fructose-6-phosphate + Glyceraldehyde3-phosphate ⇌ D-Xylulose5-phosphate + D-Erythrose4-phosphate in the cytosol. D-Fructose 6-phosphate:D-glyceraldehyde-3-phosphate glycolaldehyde transferase (EC 2.2.1.1), encoded by HCW_RS06815.
Subsystem: Carbon fixation in photosynthetic organisms

- ATP + NH3 + Undecaprenyl-diphospho-N-acetylmuramoyl-(N-acetylglucosamine)-L-alanyl-D-glutamyl-L-lysyl-D-alanyl-D-alanine → ADP + Phosphate + H+ + Undecaprenyl-diphospho-N-acetylmuramoyl-(N-acetylglucosamine)-L-alanyl-D-glutaminyl-L-lysyl-D-alanyl-D-alanine in the cytosol. Undecaprenyl-diphospho-N-acetylmuramoyl-(N-acetylglucosamine)- (EC 6.3.1.2), encoded by HCW_RS06770.
Subsystem: Peptidoglycan Metabolism

- UTP + Glucose-1-phosphate ⇌ PPi + UDP-glucose in the cytosol. UTP:alpha-D-glucose-1-phosphate uridylyltransferase (EC 2.7.7.9), encoded by HCW_RS04705.
Subsystem: Pentose and glucuronate interconversions

- H+ [extracellular space] + Uridine [extracellular space] ⇌ H+ [cytosol] + Uridine [cytosol]. Uridine permease, encoded by HCW_RS04005.
Subsystem: Transport, periplasmatic

- D-Glucose [extracellular space] + H+ [extracellular space] ⇌ D-Glucose [cytosol] + H+ [cytosol]. D-glucose transport in via proton symport, encoded by HCW_RS08035 and HCW_RS05545.
Subsystem: 1,3-propanediol biosynthesis (engineered)

- 2 H+ + 2 O2- → O2 + H2O2 in the cytosol. Superoxide:superoxide oxidoreductase (EC 1.15.1.1), encoded by HCW_RS07760.
Subsystem: superoxide radicals degradation

- H2O + GTP → Formate + H+ + 7,8-Dihydroneopterin 3'-triphosphate in the cytosol. GTP 7,8-8,9-dihydrolase (EC 3.5.4.16), encoded by HCW_RS05330.
- 1-4-Dihydroxy-2-naphthoate + Farnesylfarnesylgeraniol → CO2 + PPi + 2-Demethylmenaquinol 8 in the cytosol. 1,4-dihydroxy-2-naphthoate octaprenyltransferase (EC 2.5.1.74), no gene assigned.
Subsystem: superpathway of chorismate metabolism

- L-Malate + Ubiquinone-8 → Oxaloacetate + Ubiquinol-8 in the cytosol. FAD-dependent malate dehydrogenase (EC 1.1.5.4, 1.1.99.16), encoded by HCW_RS02365.
Subsystem: TCA cycle VII (acetate-producers)

- UDP-glucose ⇌ UDP-galactose in the cytosol. UDPglucose 4-epimerase (EC 5.1.3.2), encoded by HCW_RS07785.
Subsystem: Galactose metabolism

- NADH [cytosol] + 4.5 H+ [cytosol] + Ubiquinone-8 [cytosol] ⇌ NAD [cytosol] + 3.5 H+ [extracellular space] + Ubiquinol-8 [cytosol]. NADH dehydrogenase (ubiquinone-8 & 3.5 protons) (EC 1.6.5.3), encoded by HCW_RS02080 and HCW_RS02110 and HCW_RS02100 and HCW_RS02115 and HCW_RS02085 and HCW_RS02095 and HCW_RS02105 and HCW_RS02120 and HCW_RS02130 and HCW_RS02125 and HCW_RS02070 and HCW_RS02065 and HCW_RS02075.
Subsystem: Oxidoreduction of electron transfer metabolites

- Isopentenyldiphosphate + Farnesyldiphosphate → PPi + H+ + trans,trans,cis-Geranylgeranyl diphosphate in the cytosol. Farnesyl diphosphate:Isopentenyl diphosphate farnesyl cistransferase (EC 2.5.1.-), encoded by HCW_RS02700.
Subsystem: rubber biosynthesis

- Phosphate + Propionyl-CoA ⇌ CoA + Propionyl phosphate in the cytosol. propanoyl-CoA:phosphate propanoyltransferase (EC 2.3.1.-, 2.3.1.222, 2.3.1.8), encoded by HCW_RS07430.
- ATP + Propionate ⇌ ADP + Propionyl phosphate in the cytosol. ATP:propanoate phosphotransferase (EC 2.7.2.1, 2.7.2.15), encoded by HCW_RS07425.
Subsystem: Propanoate metabolism

- H2O + FAD + H+ + D-Alanine ⇌ NH3 + Pyruvate + FADH2 in the cytosol. D-Amino acid dehydrogenase (EC 1.4.99.1), encoded by HCW_RS07495.
Subsystem: Alanine and Aspartate Metabolism

- H2O + GSH ⇌ L-Glutamate + Cys-Gly in the cytosol. glutathione gamma-glutamylaminopeptidase (EC 2.3.2.2, 3.4.19.13), encoded by HCW_RS06975.
- H2O + Cys-Gly ⇌ Glycine + L-Cysteine in the cytosol. L-cysteinylglycine dipeptidase (EC 3.4.11.1, 3.4.11.2, 3.4.11.23), encoded by HCW_RS00635 or HCW_RS06280 or HCW_RS03615.
Subsystem: Glutathione metabolism

- ADP [cytosol] + Phosphate [cytosol] + 4 H+ [extracellular space] ⇌ H2O [cytosol] + ATP [cytosol] + 3 H+ [cytosol]. F(1)-ATPase (EC 3.6.3.14, 7.1.2.2), encoded by HCW_RS08490 and HCW_RS08475 and HCW_RS08485 and HCW_RS08470 and HCW_RS08480.
Subsystem: ATP biosynthesis

- L-Alanine ⇌ D-Alanine in the cytosol. alanine racemase (EC 5.1.1.1), encoded by HCW_RS07505.
- ATP + 2 D-Alanine → ADP + Phosphate + H+ + Ala-Ala in the cytosol. D-AlanineD-Alanine ligase (ADP-forming) (EC 6.3.2.4), no gene assigned.
Subsystem: D-Alanine metabolism

- UDP-N-acetylglucosamine + Undecaprenylphosphate ⇌ UMP + Undecaprenyl diphospho N-acetyl-glucosamine in the cytosol. UDP-N-acetyl-D-glucosamine:undecaprenyl-phosphate N-acetyl-D-glucosamine phosphotransferase (EC 2.7.8.33), encoded by HCW_RS02395.
Subsystem: enterobacterial common antigen biosynthesis

- Succinate + Ubiquinone-8 ⇌ Fumarate + Ubiquinol-8 in the cytosol. fumarate reductase complex (i.e. FRD, involved in anaerobic respiration, repressed in aerobic respiration) (EC 1.3.5.1, 1.3.99.1), encoded by HCW_RS03005 or (HCW_RS03000 and HCW_RS03005).
Subsystem: aerobic respiration I (cytochrome c)

- H2O + ATP + Selenide ⇌ Phosphate + AMP + 2 H+ + Selenophosphate in the cytosol. ATP:selenide, water phosphotransferase (EC 2.7.9.3), encoded by HCW_RS05815.
Subsystem: Selenocompound metabolism

- L-Aspartate + H+ → CO2 + beta-Alanine in the cytosol. L-aspartate 1-carboxy-lyase (beta-alanine-forming) (EC 4.1.1.11, 4.1.1.15), encoded by HCW_RS00200.
- ATP + beta-Alanine + Pantoate → PPi + AMP + 2 H+ + PAN in the cytosol. (R)-Pantoate:beta-alanine ligase (AMP-forming) (EC 6.3.2.1), encoded by HCW_RS00030.
Subsystem: beta-Alanine metabolism

- CO2 + H+ + Succinyl-CoA + Reducedferredoxin ⇌ CoA + 2-Oxoglutarate + Oxidizedferredoxin in the cytosol. 2-oxoglutarate synthase (rev) (EC 1.2.7.3), encoded by HCW_RS06175 or HCW_RS06165 or HCW_RS06170 or HCW_RS06180.
Subsystem: Central Metabolism

- Fumarate + FADH2 → FAD + Succinate + H+ in the cytosol. Succinate:(acceptor) oxidoreductase (EC 1.3.99.1), encoded by HCW_RS03000 and HCW_RS03005.
Subsystem: Carbon fixation pathways in prokaryotes

- NAD + Glycerol ⇌ NADH + H+ + D-Glyceraldehyde in the cytosol. Glycerol:NAD+ oxidoreductase (EC 1.1.1.-, 1.1.1.1, 1.1.1.21), encoded by HCW_RS08740 and HCW_RS01230.
- ATP + Glycerol → ADP + H+ + Glycerol-3-phosphate in the cytosol. ATP:glycerol 3-phosphotransferase (EC 2.7.1.30), no gene assigned.
Subsystem: Glycerolipid metabolism

- AMP + Triphosphate ⇌ ADP + PPi in the cytosol. adenylate kinase (Inorganic triphosphate), encoded by HCW_RS06700.
Subsystem: Nucleotide Metabolism

- S-Dihydroorotate + Ubiquinone-8 → Orotate + Ubiquinol-8 in the cytosol. (S)-dihydroorotate:quinone oxidoreductase (EC 1.3.3.1, 1.3.5.2), encoded by HCW_RS03745.
Subsystem: superpathway of histidine, purine, and pyrimidine biosynthesis

- NADP + D-glucose-6-phosphate ⇌ NADPH + H+ + 6-phospho-D-glucono-1-5-lactone in the cytosol. D-glucose-6-phosphate:NADP+ 1-oxidoreductase (EC 1.1.1.363, 1.1.1.49), encoded by HCW_RS08055.
Subsystem: pentose phosphate pathway (oxidative branch) I

- 2-Hydroxymuconate → 4-Oxalocrotonate in the cytosol. 4-oxalocrotonate tautomerase (EC 5.3.2.-, 5.3.2.6), encoded by HCW_RS06430.
Subsystem: Benzoate degradation

- 2 H2O + NADP + Octadecenoyl-CoA → NADPH + O2 + 2 H+ + strcoa in the cytosol. stearoyl-CoA desaturase (n-C18:0CoA -> n-C18:1CoA), no gene assigned.
- 7 NADH + PPi + AMP + 8 Acetyl-CoA + 2 H+ + 6 FADH2 → 7 H2O + ATP + 7 NAD + 8 CoA + 6 FAD + hexadecenoate in the cytosol. Fatty acid oxidation (n-C16:1), no gene assigned.
Subsystem: Fatty Acid Metabolism

- Formate + H+ → CO2 + H2 in the cytosol. Formate-hydrogen lyase, no gene assigned.
Subsystem: mixed acid fermentation

- NAD + 2-Isopropylmalate → NADH + CO2 + 4MOP in the cytosol. 3-isopropylmalate dehydrogenase, no gene assigned.
Subsystem: Valine, leucine, and isoleucine metabolism

- H2O + Acetyl-CoA + Acetoacetyl-CoA → CoA + H+ + HMG-CoA in the cytosol. acetyl-CoA:acetoacetyl-CoA C-acetyltransferase (thioester-hydrolysing, carboxymethyl-forming) (EC 2.3.3.10, 4.1.3.5), no gene assigned.
Subsystem: Synthesis and degradation of ketone bodies

- L-Glutamate + Phenylpyruvate → 2-Oxoglutarate + L-Phenylalanine in the cytosol. L-Phenylalanine:2-oxoglutarate aminotransferase (EC 2.6.1.1, 2.6.1.5, 2.6.1.57), no gene assigned.
Subsystem: Phenylalanine metabolism

- Isopentenyldiphosphate + all-trans-Hexaprenyl diphosphate → PPi + H+ + all-trans-Heptaprenyl diphosphate in the cytosol. trans-hexaprenyltranstransferase (EC 2.5.1.-, 2.5.1.30), no gene assigned.
Subsystem: Teichoic acid biosynthesis

- 8 NADH + 9 Acetyl-CoA + 7 H2O2 + 9 H+ → 8 H2O + 8 NAD + 7 O2 + 8 CoA + Octadecenoyl-CoA in the cytosol. Fatty acid oxidation (double bond on odd num. carbon), peroxisomal, no gene assigned.
- 2 Acetyl-CoA → CoA + Acetoacetyl-CoA in the cytosol. Acetyl-CoA:acetyl-CoA C-acetyltransferase (EC 2.3.1.9), no gene assigned.
Subsystem: Fatty Acid Degradation

- CO2 + NH3 + Ornithine → H2O + 2 H+ + Citrulline in the cytosol. L-Citrulline N5-carbamoyldihydrolase (EC 3.5.1.20), no gene assigned.
Subsystem: L-proline biosynthesis II (from arginine)

- H2O + 5-10-Methylenetetrahydrofolate → Formaldehyde + Tetrahydrofolate in the cytosol. formaldehyde thf binding, no gene assigned.
Subsystem: formaldehyde assimilation I (serine pathway)

- 3 H2O + 3 NADP + H2S → 3 NADPH + 3 H+ + Sulfite in the cytosol. hydrogen-sulfide:NADP+ oxidoreductase (EC 1.8.1.2, 1.8.2.2), no gene assigned.
Subsystem: Sulfur metabolism

- H2O + NAD + p-Hydroxybenzaldehyde → NADH + 2 H+ + 4-Hydroxybenzoate in the cytosol. 4-hydroxybenzaldehyde:NAD+ oxidoreductase (EC 1.2.1.28, 1.2.1.64), no gene assigned.
Subsystem: Toluene degradation

- 2 H+ + UMP + N-Acetyl-D-glucosamine1-phosphate → H2O + UDP-N-acetylglucosamine in the cytosol. UDP-N-acetyl-D-glucosamine pyrophosphohydrolase (periplasm) (EC 3.6.1.45), no gene assigned.
Subsystem: Alternate Carbon Metabolism

- NAD + CoA + 3MOP → NADH + CO2 + 2-Methylbutyryl-CoA in the cytosol. (S)-3-methyl-2-oxopentanoate:NAD+ 2-oxidoreductase (CoA-methylbutanoylating) (EC 1.2.1.-, 1.2.1.25), no gene assigned.
Subsystem: L-isoleucine degradation I

- H2O + NAD + Formaldehyde + XAN → NADH + O2 + H+ + 3-Methylxanthine in the cytosol. rxn07757 (EC 1.13.12.-), no gene assigned.
- H2O + NAD + Formaldehyde + 3-Methylxanthine → NADH + O2 + H+ + Theophylline in the cytosol. rxn07763 (EC 1.13.12.-), no gene assigned.
Subsystem: Caffeine metabolism

- Pyruvate + L-Aspartate4-semialdehyde → 2 H2O + H+ + Dihydrodipicolinate in the cytosol. L-Aspartate-4-semialdehyde hydro-lyase (adding pyruvate and cyclizing) (EC 4.2.1.52), no gene assigned.
Subsystem: L-lysine biosynthesis I